Nitrogen metabolism in an organism or community that the file does not name
Subsystem of newOryzae (nachonase/corOryzae), a genome-scale metabolic model of an organism or community that the file does not name. It holds 10 reactions and 23 genes.

reaction | equation | compartment | EC | gene rule | PMID
nitrite:NADP+ oxidoreductase | nadph + nitrate => h2o + nadp(+) + nitrite | cytosol | 1.7.1.3 | OAory_01078090 | -
urea amidohydrolase | h2o + urea => co2 + 2 nh3 | cytosol | 3.5.1.5 | OAory_01059070 | -
ethylnitronate:oxygen 2-oxidoreductase (nitrite-forming) | ethylnitronate + nadh + o2 => acetaldehyde + h2o + nad(+) + nitrite | cytosol | 1.13.12.16 | OAory_01018800 or OAory_01029070 or OAory_01042970 or OAory_01046300 or OAory_01054640 or OAory_01059310 or OAory_01072250 or OAory_01073310 or OAory_01092750 or OAory_01096920 or OAory_01112040 | -
Allantoicase | allantoate <=> urea + ureidoglycolate | peroxisome | 3.5.3.4 | OAory_01002830 | -
Ureidoglycolate hydrolase | ureidoglycolate => glyoxylate + urea | peroxisome | 4.3.2.3 | OAory_01008060 | -
Nitrilase | nitrile => nh3 + monocarboxylic acid anion | cytosol | 3.5.5.1 | OAory_01062580 or OAory_01065720 or OAory_01097090 or OAory_01098880 | -
Allophanate hydrolase | urea-1-carboxylate => 2 co2 + 2 nh3 | cytosol | 3.5.1.54 | OAory_01042450 | -
Allantoinase | allantoin <=> allantoate | cytosol | 3.5.2.5 | OAory_01091570 | -
Carbonic anhydrase | co2 + h2o => hco3 + hydrogen | cytosol | 4.2.1.1 | OAory_01042330 | -
Methylaspartate ammonia-lyase | threo-3-methyl-l-aspartate => nh3 + mesaconate | cytosol | 4.3.1.2 | OAory_01043390 | -

Genes: OAory_01078090, OAory_01059070, OAory_01018800, OAory_01029070, OAory_01042970, OAory_01046300, OAory_01054640, OAory_01059310, OAory_01072250, OAory_01073310, OAory_01092750, OAory_01096920, OAory_01112040, OAory_01002830, OAory_01062580, OAory_01065720, OAory_01097090, OAory_01098880, OAory_01042450, OAory_01091570, OAory_01008060, OAory_01042330, OAory_01043390